One subsystem of AGORA2 Pseudomonas stutzeri DSM 4166, a genome-scale metabolic model of Pseudomonas stutzeri DSM 4166, version 2.01: 10 reactions and 9 genes.
Reactions are grouped by the subsystem they have in other AGORA2 strains.

reaction | equation | compartment | EC | gene rule | PMID
D-Fructose 1-Phosphate D-Glyceraldehyde-3-Phosphate-Lyase | D-Fructose 1-phosphate <=> Dihydroxyacetone phosphate + D-Glyceraldehyde | cytoplasm | 4.1.2.13 | g.3863.peg.3106 | -
Rhamnulose-1-phosphate aldolase | L-Rhamnulose 1-phosphate <=> Dihydroxyacetone phosphate + (S)-lactaldehyde | cytoplasm | 4.1.2.19 | g.3863.peg.265 | -
Fucokinase | ATP + L-fucose => ADP + L-Fucose 1-phosphate + proton | cytoplasm | 2.7.1.52 | g.3863.peg.1136 or g.3863.peg.4095 | -
Mannose-1-Phosphate Guanylyltransferase (GDP) | GDP + proton + D-Mannose 1-phosphate => GDP-alpha-D-mannose(2-) + hydrogenphosphate | cytoplasm | 2.7.7.22 | g.3863.peg.909 or g.3863.peg.909 | -
D-mannitol dehydrogenase | D-Mannitol + Nicotinamide adenine dinucleotide <=> D-Fructose + proton + Nicotinamide adenine dinucleotide - reduced | cytoplasm | 1.1.1.67, 1.1.1.11 | g.3863.peg.1989 | -
Hexokinase (D-Fructose:ATP) | ATP + D-Fructose => ADP + D-Fructose 6-phosphate + proton | cytoplasm | 2.7.1.1, 2.7.1.4 | g.3863.peg.1084 | -
D-Fructose-6-phosphate D-erythrose-4-phosphate-lyase | D-Fructose 6-phosphate + hydrogenphosphate => Acetyl phosphate + D-Erythrose 4-phosphate + Water | cytoplasm | 4.1.2.22 | g.3863.peg.265 | -
Mannose-6-Phosphate Isomerase | D-Mannose 6-phosphate <=> D-Fructose 6-phosphate | cytoplasm | 5.3.1.8 | g.3863.peg.909 | -
xylose isomerase | D-glucose <=> D-Fructose | cytoplasm | 5.3.1.5 | g.3863.peg.2378 | -
Phosphomannomutase, irreversible | D-Mannose 1-phosphate => D-Mannose 6-phosphate | cytoplasm | - | g.3863.peg.3904 | -

Subsystem: Fructose and mannose metabolism